HepG2model (SysBioChalmers/EnzymeConstrained_humanModels): beta-Alanine metabolism
Organism: Homo sapiens
9 reactions and 11 genes.

reaction | equation | compartment | EC | gene rule | PMID
HMR_4330 | 3-oxopropanoate + glutamate <=> AKG + beta-alanine | mitochondria | 2.6.1.55, 2.6.1.19 | ABAT | -
HMR_4735 | acrylyl-CoA + H2O <=> 3-hydroxypropionyl-CoA | mitochondria | 4.2.1.17 | HADHA or ECHS1 | -
HMR_7991 | H2O + O2 + spermidine => 1,3-diaminopropane + 4-aminobutanal + H2O2 | cytosol | - | - | -
HMR_7992 | 1,3-diaminopropane + H2O + O2 => 3-amino-propanal + H2O2 + NH3 | cytosol | 1.4.3.6, 1.4.3.21, 1.4.3.22 | AOC3 | -
Aldehyde Dehydrogenase (NAD+) | 3-amino-propanal + H2O + NADP+ => beta-alanine + H+ + NADPH | cytosol | 1.2.1.3 | ALDH3A2 or ALDH2 or ALDH1B1 or ALDH9A1 or ALDH7A1 | -
HMR_4425 | ATP + beta-alanine + histidine => AMP + carnosine + PPi | cytosol | 6.3.2.11 | CARNS1 | -
HMR_4427 | carnosine + H2O => beta-alanine + histidine | cytosol | 3.4.13.3, 3.4.13.20 | CNDP2 | -
HMR_7993 | 3-amino-propanal + H2O + NAD+ => beta-alanine + H+ + NADH | cytosol | 1.2.1.3 | ALDH3A2 or ALDH2 or ALDH1B1 or ALDH9A1 or ALDH7A1 | -
HMR_4689 | 4-aminobutanal + H2O + NAD+ => 4-aminobutyrate + H+ + NADH | cytosol | - | ALDH9A1 | -

Genes: ALDH3A2, ALDH2, ALDH1B1, ALDH9A1, ALDH7A1, ABAT, CARNS1, CNDP2, HADHA, ECHS1, AOC3